One subsystem of 2015_04_28_model (marichards/methanococcus), a genome-scale metabolic model of an organism or community that the file does not name: 3 reactions and 1 gene.
The model file names no subsystems; reactions are grouped by the subsystem or pathway that their identifiers have in BiGG, VMH, KEGG or MetaCyc, so a group may be only a fragment of its pathway.

reaction | equation | compartment | EC | gene rule | PMID
5,6,7,8-Tetrahydrofolate:NADP+ oxidoreductase | H + NADPH + Dihydrofolate => NADP + Tetrahydrofolate | cytosol | 1.5.1.3 | - | -
5-methyltetrahydrofolate:NAD+ oxidoreductase | H + NADH + 5-10-Methylenetetrahydrofolate => NAD + 5-Methyltetrahydrofolate | cytosol | 1.5.1.20 | mmp0981 | -
dihydrofolate reductase | 2 H + 2 NADPH + Folate => 2 NADP + Tetrahydrofolate | cytosol | 1.5.1.3 | - | -

Subsystem: One carbon pool by folate